One subsystem of blankName (saracardoso/Metabolic_Models), a genome-scale metabolic model of Homo sapiens: 19 reactions and 16 genes.

- FAD + linoleoyl-CoA -> FADH2 + trans,cis,cis-2,9,12-octadecatrienoyl-CoA in the mitochondria. MAR03275 (EC 1.3.8.7, 1.3.8.8, 1.3.8.9, 1.3.99.-), encoded by ACADVL or ACADL or ACADM or ACAD9. PMID 8973539, 10407780, 11356167.
- H2O + trans,cis,cis-2,9,12-octadecatrienoyl-CoA -> (3S)-3-hydroxylinoleoyl-CoA in the mitochondria. MAR03277 (EC 4.2.1.17), encoded by HADHA and EHHADH and ECHS1. PMID 9920399, 10407780, 7923814, 9568246.
- (3S)-3-hydroxylinoleoyl-CoA + NAD+ -> 3-oxolinoleoyl-CoA + H+ + NADH in the mitochondria. MAR03278 (EC 1.1.1.35, 1.1.1.211), encoded by HSD17B10 and HADHA and HADH. PMID 7846063.
- 3-oxolinoleoyl-CoA + CoA -> acetyl-CoA + cis,cis-palmito-7,10-dienoyl-CoA in the mitochondria. MAR03279 (EC 2.3.1.16, 1.1.1.211), encoded by HADHA and HADHB and ACAA2. PMID 10407780, 9920399, 7923814, 9568246.
- cis,cis-palmito-7,10-dienoyl-CoA + FAD -> FADH2 + trans,cis,cis-2,7,10-hexadecatrienoyl-CoA in the mitochondria. MAR03280 (EC 1.3.8.7, 1.3.8.8, 1.3.8.9, 1.3.99.-), encoded by ACADVL or ACADL or ACADM or ACAD9. PMID 8973539, 10407780, 11356167.
- H2O + trans,cis,cis-2,7,10-hexadecatrienoyl-CoA -> (3S)-3-hydroxy-cis,cis-palmito-7,10-dienoyl-CoA in the mitochondria. MAR03281 (EC 4.2.1.17), encoded by HADHA and EHHADH and ECHS1. PMID 9920399, 9568246, 7923814, 10407780, 7775433, 10407780.
- (3S)-3-hydroxy-cis,cis-palmito-7,10-dienoyl-CoA + NAD+ -> 3-oxo-cis,cis-7,10-hexadecadienoyl-CoA + H+ + NADH in the mitochondria. MAR03282 (EC 1.1.1.35, 1.1.1.211), encoded by HSD17B10 and HADHA and HADH. PMID 10407780, 7775433.
- 3-oxo-cis,cis-7,10-hexadecadienoyl-CoA + CoA -> acetyl-CoA + cis,cis-myristo-5,8-dienoyl-CoA in the mitochondria. MAR03283 (EC 2.3.1.16, 1.1.1.211), encoded by HADHA and HADHB and ACAA2. PMID 10407780, 9568246, 7923814, 9920399, 7775433, 10407780.
- cis,cis-myristo-5,8-dienoyl-CoA + FAD -> FADH2 + trans-2-cis,cis-5,8-tetradecatrienoyl-CoA in the mitochondria. MAR03284 (EC 1.3.8.7, 1.3.8.8, 1.3.8.9, 1.3.99.-), encoded by ACADVL or ACADL or ACADM or ACAD9. PMID 8973539, 10407780, 11356167.
- H2O + trans-2-cis,cis-5,8-tetradecatrienoyl-CoA -> 3(S)-hydroxy-(5Z,8Z)-tetradecadienoyl-CoA in the mitochondria. MAR03285 (EC 4.2.1.17), encoded by HADHA and EHHADH and ECHS1.
- 3(S)-hydroxy-(5Z,8Z)-tetradecadienoyl-CoA + NAD+ -> 3-oxo-cis,cis-5,8-tetradecadienoyl-CoA + H+ + NADH in the mitochondria. MAR03286 (EC 1.1.1.35, 1.1.1.211), encoded by HSD17B10 and HADHA and HADH.
- 3-oxo-cis,cis-5,8-tetradecadienoyl-CoA + CoA -> acetyl-CoA + cis,cis-3,6-dodecadienoyl-CoA in the mitochondria. MAR03287 (EC 2.3.1.16, 1.1.1.211), encoded by HADHA and HADHB and ACAA2.
- cis,cis-3,6-dodecadienoyl-CoA -> trans,cis-lauro-2,6-dienoyl-CoA in the mitochondria. MAR03288 (EC 5.3.3.8, 5.3.3.-), encoded by ECH1 or ECI1 or ECI2 or EHHADH. PMID 10407780.
- H2O + trans,cis-lauro-2,6-dienoyl-CoA -> (3S)-3-hydroxydodec-cis-6-enoyl-CoA in the mitochondria. MAR03290 (EC 4.2.1.17), encoded by HADHA and EHHADH and ECHS1. PMID 9920399, 10407780, 7923814, 9568246.
- (3S)-3-hydroxydodec-cis-6-enoyl-CoA + NAD+ -> 3-oxolaur-6-cis-enoyl-CoA + H+ + NADH in the mitochondria. MAR03292 (EC 1.1.1.35, 1.1.1.211), encoded by HSD17B10 and HADHA and HADH.
- 3-oxolaur-6-cis-enoyl-CoA + CoA -> 4-cis-decenoyl-CoA + acetyl-CoA in the mitochondria. MAR03293 (EC 2.3.1.16, 1.1.1.211), encoded by HADHA and HADHB and ACAA2. PMID 7923814, 9920399, 10407780, 9568246.
- 4-cis-decenoyl-CoA + FAD -> 2-trans-4-cis-decadienoyl-CoA + FADH2 in the mitochondria. MAR03294 (EC 1.3.8.7, 1.3.8.8, 1.3.8.9, 1.3.99.-), encoded by ACADVL or ACADL or ACADM or ACAD9. PMID 8973539, 10407780, 11356167.
- 2-trans-4-cis-decadienoyl-CoA + H+ + NADH -> NAD+ + trans-3-decenoyl-CoA in the mitochondria. MAR03296 (EC 1.3.1.34), encoded by DECR1 or DECR2. PMID 7775433, 11356164.
- (2E)-decenoyl-CoA <-> trans-3-decenoyl-CoA in the mitochondria. MAR03298 (EC 5.3.3.8), encoded by ECI1 or ECI2. PMID 11356164, 7775433.

Subsystem: Beta oxidation of di-unsaturated fatty acids (n-6) (mitochondrial)